One subsystem of AGORA2 Escherichia coli EC1738, a genome-scale metabolic model of Escherichia coli EC1738, version 2.01: 21 reactions and 32 genes.

1. aspartate kinase, irreversible
   L-aspartate + ATP => 4-Phospho-L-aspartate + ADP  (cytosol)
   Genes: 1005535.3.233.peg or 1005535.3.5071.peg or 1005535.3.6.peg

2. aspartate-semialdehyde dehydrogenase, EC 1.2.1.11
   L-Aspartate 4-semialdehyde + NADP+ + phosphate <=> 4-Phospho-L-aspartate + H+ + NADPH  (cytosol)
   Genes: 1005535.3.4494_2.peg

3. choline dehydrogenase, EC 1.1.1.-, 1.1.1.1
   Choline + NAD+ => betaine aldehyde + H+ + NADH  (cytosol)
   Genes: ECEC1738_RS22180 or (ECEC1738_RS22080 or ECEC1738_RS15210 or ECEC1738_RS16715 or ECEC1738_RS03780 or ECEC1738_RS24650)

4. betaine-aldehyde dehydrogenase, EC 1.2.1.8
   betaine aldehyde + H2O + NAD+ => glycine betaine + 2 H+ + NADH  (cytosol)
   Genes: ECEC1738_RS22175

5. betaine-aldehyde dehydrogenase, EC 1.2.1.8
   betaine aldehyde + H2O + NADP+ => glycine betaine + 2 H+ + NADPH  (cytosol)
   Genes: ECEC1738_RS22175

6. homoserine dehydrogenase (NADH), EC 1.1.1.3
   L-homoserine + NAD+ <=> L-Aspartate 4-semialdehyde + H+ + NADH  (cytosol)
   Genes: 1005535.3.233_1.peg or 1005535.3.6_1.peg

7. homoserine dehydrogenase (NADPH), EC 1.1.1.3
   L-homoserine + NADP+ <=> L-Aspartate 4-semialdehyde + H+ + NADPH  (cytosol)
   Genes: 1005535.3.233.peg or 1005535.3.6.peg

8. homoserine kinase, EC 2.7.1.39
   ATP + L-homoserine => ADP + H+ + O-phosphonato-L-homoserine(2-)  (cytosol)
   Genes: 1005535.3.234_6.peg

9. Threonine Synthase, EC 4.2.3.1
   H2O + O-phosphonato-L-homoserine(2-) => phosphate + L-threonine  (cytosol)
   Genes: 1005535.3.235.peg

10. Threonine aldolase
   L-threonine => Acetaldehyde + Glycine  (cytosol)
   Genes: 1005535.3.1121.peg

11. glycine-cleavage complex, EC 1.4.4.2
   Glycine + H+ + Lipoylprotein => S-Aminomethyldihydrolipoylprotein + CO2  (cytosol)
   Genes: ECEC1738_RS07510

12. glycine cleavage complex, EC 2.1.2.10
   S-Aminomethyldihydrolipoylprotein + 5,6,7,8-Tetrahydrofolate => Dihydrolipolprotein + 5,10-Methylenetetrahydrofolate + Ammonium  (cytosol)
   Genes: (ECEC1738_RS07505 and ECEC1738_RS07500) or (WP_001028610.1 or ECEC1738_RS09325)

13. glycine-cleavage complex, EC 1.8.1.4
   Dihydrolipolprotein + NAD+ => H+ + Lipoylprotein + NADH  (cytosol)
   Genes: ECEC1738_RS23480 or (ECEC1738_RS07510 and ECEC1738_RS07505) or unknown genes and ECEC1738_RS07505)

14. Glycine Hydroxymethyltransferase, Reversible, EC 2.1.2.1
   L-serine + 5,6,7,8-Tetrahydrofolate <=> Glycine + H2O + 5,10-Methylenetetrahydrofolate  (cytosol)
   Genes: 1005535.3.3565.peg

15. glycine C-acetyltransferase, EC 2.3.1.29
   Acetyl-CoA + Glycine <=> L-2-amino-3-oxobutanoic acid + CoA  (cytosol)
   Genes: 1005535.3.4027_4.peg

16. L-threonine dehydrogenase, EC 1.1.1.103
   NAD+ + L-threonine => L-2-amino-3-oxobutanoic acid + H+ + NADH  (cytosol)
   Genes: 1005535.3.4026.peg

17. L-Threonine Deaminase, EC 4.3.1.19
   L-threonine => 2-Oxobutanoate + Ammonium  (cytosol)
   Genes: 1005535.3.4194_2.peg or 1005535.3.4869_3.peg

18. O-carbamoyl-L-serine ammonia-lyase (decarboxylating; pyruvate-forming)
   H2O + H+ + O-Carbamoyl-L-serine <=> CO2 + 2 Ammonium + Pyruvate  (cytosol)
   Genes: WP_000626399.1

19. Phosphoserine Transaminase, EC 2.6.1.52
   3-phosphonatooxypyruvate(3-) + L-glutamate => 2-Oxoglutarate + O-Phospho-L-serine  (cytosol)
   Genes: 1005535.3.1170_2.peg

20. Phosphoserine Phosphatase (L-Serine), EC 3.1.3.3
   H2O + O-Phospho-L-serine => phosphate + L-serine  (cytosol)
   Genes: 1005535.3.217_4.peg

21. d_Serine deaminase, EC 4.3.1.18
   D-serine => Ammonium + Pyruvate  (cytosol)
   Genes: ECEC1738_RS09935 or WP_000426437.1

Genes: 1005535.3.4494_2.peg, 1005535.3.233.peg, 1005535.3.5071.peg, 1005535.3.6.peg, ECEC1738_RS22175, ECEC1738_RS22180, ECEC1738_RS22080, ECEC1738_RS15210, ECEC1738_RS16715, ECEC1738_RS03780, ECEC1738_RS24650, ECEC1738_RS07510, ECEC1738_RS07505, ECEC1738_RS07500, WP_001028610.1, ECEC1738_RS09325, ECEC1738_RS23480, 1005535.3.3565.peg, 1005535.3.4027_4.peg, 1005535.3.233_1.peg, 1005535.3.6_1.peg, 1005535.3.234_6.peg, WP_000626399.1, 1005535.3.1170_2.peg, 1005535.3.217_4.peg, ECEC1738_RS09935, WP_000426437.1, 1005535.3.1121.peg, 1005535.3.4026.peg, 1005535.3.4194_2.peg, 1005535.3.4869_3.peg, 1005535.3.235.peg

Subsystem: Glycine, serine, alanine, and threonine metabolism